One subsystem of Lactobacillus reuteri strain 105c (Tjmoutinho/Lactobacillus), a genome-scale metabolic model of Limosilactobacillus reuteri: 8 reactions and 4 genes.
The model file names no subsystems; reactions are grouped by the subsystem or pathway that their identifiers have in BiGG, VMH, KEGG or MetaCyc, so a group may be only a fragment of its pathway.

1. chenodeoxycholoyltaurine amidohydrolase, EC 3.5.1.24, 3.5.1.74
   H2O + Taurochenodeoxycholate <-> Taurine + Chenodiol  (cytosol)
   Genes: 1598_._342_._peg_._1460 or 1598_._342_._peg_._397

2. Taurocholate amidohydrolase, EC 3.5.1.24
   H2O + Taurocholate <-> Taurine + Cholate  (cytosol)
   Genes: 1598_._342_._peg_._1460 or 1598_._342_._peg_._397

3. Glycocholate amidohydrolase, EC 3.5.1.24
   H2O + Glycocholate <-> Glycine + Cholate  (cytosol)
   Genes: 1598_._342_._peg_._1460 or 1598_._342_._peg_._397

4. Glycochenodeoxycholate amidohydrolase, EC 3.5.1.24
   H2O + Glycochenodeoxycholate <-> Glycine + Chenodiol  (cytosol)
   Genes: 1598_._342_._peg_._1460 or 1598_._342_._peg_._397

5. 3alpha,7alpha,12alpha-trihydroxy-5beta-cholanoyl-CoA:propanoyl-CoA C-acyltransferase, EC 2.3.1.176
   Propionyl-CoA + Choloyl-CoA <-> CoA + 3alpha,7alpha,12alpha-Trihydroxy-5beta-24-oxocholestanoyl-CoA  (cytosol)
   Genes: 1598_._342_._peg_._266

6. 3alpha,7alpha,12alpha,24-tetrahydroxy-5beta-cholestanoyl-CoA:NAD+ oxidoreductase, EC 1.1.1.35
   NAD + 3alpha,7alpha,12alpha,24-Tetrahydroxy-5beta-cholestanoyl-CoA <-> NADH + H+ + 3alpha,7alpha,12alpha-Trihydroxy-5beta-24-oxocholestanoyl-CoA  (cytosol)
   Genes: 1598_._342_._peg_._658

7. 3alpha,7alpha,24-trihydroxy-5beta-cholestanoyl-CoA:NAD+ oxidoreductase, EC 1.1.1.35
   NAD + 3alpha,7alpha,24-Trihydroxy-5beta-cholestanoyl-CoA <-> NADH + H+ + 3alpha,7alpha-Dihydroxy-5beta-24-oxocholestanoyl-CoA  (cytosol)
   Genes: 1598_._342_._peg_._658

8. Propanoyl-CoA:acetyl-CoA C-acyltransferase, EC 2.3.1.176
   Propionyl-CoA + Chenodeoxycholoyl-CoA <-> CoA + 3alpha,7alpha-Dihydroxy-5beta-24-oxocholestanoyl-CoA  (cytosol)
   Genes: 1598_._342_._peg_._266

Subsystem: Primary bile acid biosynthesis